Biosynthesis of amino acids - Chryseobacterium capnotolerans
KEGG pathway ccao01230
Organism: Chryseobacterium capnotolerans (Prokaryotes > Bacteria > Bacteroidota > Chryseobacterium)
Genes are placed on KEGG's reference pathway by orthology. The organism may not use every step.
Class: Pathway map

[Valine/isoleucine biosynthesis, pyruvate => valine / 2-oxobutanoate => isoleucine (module M00019, complete in this genome)]
Step 1: Pyruvate => (S)-2-Acetolactate. (S)-2-Acetolactate + CO2 <=> 2 Pyruvate (R00226, EC 2.2.1.6). Catalysed by acetolactate synthase I/II/III large subunit: ilvB (H5J24_02160), ilvB (H5J24_14695); acetolactate synthase I/III small subunit: H5J24_02165, H5J24_14690.
Step 2: (S)-2-Acetolactate <=> 3-Hydroxy-3-methyl-2-oxobutanoic acid (R05071, EC 1.1.1.86). Catalysed by ketol-acid reductoisomerase: ilvC (H5J24_14685).
Step 3: 3-Hydroxy-3-methyl-2-oxobutanoic acid => (R)-2,3-Dihydroxy-3-methylbutanoate. (R)-2,3-Dihydroxy-3-methylbutanoate + NADP+ <=> 3-Hydroxy-3-methyl-2-oxobutanoic acid + NADPH + H+ (R04440, EC 1.1.1.86). Catalysed by ketol-acid reductoisomerase: ilvC.
* Alternative to steps 2-3: (S)-2-Acetolactate => (R)-2,3-Dihydroxy-3-methylbutanoate. (R)-2,3-Dihydroxy-3-methylbutanoate + NADP+ <=> (S)-2-Acetolactate + NADPH + H+ (R04439, EC 1.1.1.86). Catalysed by ketol-acid reductoisomerase: ilvC.
Step 4: (R)-2,3-Dihydroxy-3-methylbutanoate => 3-Methyl-2-oxobutanoic acid. (R)-2,3-Dihydroxy-3-methylbutanoate <=> 3-Methyl-2-oxobutanoic acid + H2O (R04441, EC 4.2.1.9). Catalysed by dihydroxy-acid dehydratase: ilvD (H5J24_14700).
Step 5: 3-Methyl-2-oxobutanoic acid <=> L-Valine. L-Valine + 2-Oxoglutarate <=> 3-Methyl-2-oxobutanoic acid + L-Glutamate (R01214, EC 2.6.1.42). Catalysed by branched-chain amino acid aminotransferase: H5J24_11515, ilvE (H5J24_14705).
Step 6: New starting compound: 2-Oxobutanoate => (S)-2-Aceto-2-hydroxybutanoate. Pyruvate + 2-Oxobutanoate <=> (S)-2-Aceto-2-hydroxybutanoate + CO2 (R08648, EC 2.2.1.6). Catalysed by acetolactate synthase I/II/III large subunit: ilvB; acetolactate synthase I/III small subunit: H5J24_02165, H5J24_14690.
Step 7: (S)-2-Aceto-2-hydroxybutanoate <=> (R)-3-Hydroxy-3-methyl-2-oxopentanoate (R05069, EC 1.1.1.86). Catalysed by ketol-acid reductoisomerase: ilvC.
Step 8: (R)-3-Hydroxy-3-methyl-2-oxopentanoate => (R)-2,3-Dihydroxy-3-methylpentanoate. (R)-2,3-Dihydroxy-3-methylpentanoate + NADP+ <=> (R)-3-Hydroxy-3-methyl-2-oxopentanoate + NADPH + H+ (R05068, EC 1.1.1.86). Catalysed by ketol-acid reductoisomerase: ilvC.
Step 9: (R)-2,3-Dihydroxy-3-methylpentanoate => (S)-3-Methyl-2-oxopentanoic acid. (R)-2,3-Dihydroxy-3-methylpentanoate <=> (S)-3-Methyl-2-oxopentanoic acid + H2O (R05070, EC 4.2.1.9). Catalysed by dihydroxy-acid dehydratase: ilvD.
Step 10: (S)-3-Methyl-2-oxopentanoic acid <=> L-Isoleucine. L-Isoleucine + 2-Oxoglutarate <=> (S)-3-Methyl-2-oxopentanoic acid + L-Glutamate (R02199, EC 2.6.1.42). Catalysed by branched-chain amino acid aminotransferase: H5J24_11515, ilvE.

[Tryptophan biosynthesis, chorismate => tryptophan (module M00023, complete in this genome)]
Step 1: Chorismate => Anthranilate. Chorismate + Ammonia <=> Anthranilate + Pyruvate + H2O (R00985, EC 4.1.3.27). Catalysed by anthranilate synthase component I: H5J24_13855; anthranilate synthase component II: H5J24_13860. Alternatively: Chorismate + L-Glutamine <=> Anthranilate + Pyruvate + L-Glutamate (R00986, EC 4.1.3.27). Catalysed by anthranilate synthase component I: H5J24_13855; anthranilate synthase component II: H5J24_13860.
Step 2: Anthranilate => N-(5-Phospho-D-ribosyl)anthranilate. N-(5-Phospho-D-ribosyl)anthranilate + Diphosphate <=> Anthranilate + 5-Phospho-alpha-D-ribose 1-diphosphate (R01073, EC 2.4.2.18). Catalysed by anthranilate phosphoribosyltransferase: trpD (H5J24_13865).
Step 3: N-(5-Phospho-D-ribosyl)anthranilate <=> 1-(2-Carboxyphenylamino)-1-deoxy-D-ribulose 5-phosphate (R03509, EC 5.3.1.24). Catalysed by phosphoribosylanthranilate isomerase: H5J24_13875.
Step 4: 1-(2-Carboxyphenylamino)-1-deoxy-D-ribulose 5-phosphate => Indoleglycerol phosphate. 1-(2-Carboxyphenylamino)-1-deoxy-D-ribulose 5-phosphate <=> Indoleglycerol phosphate + CO2 + H2O (R03508, EC 4.1.1.48). Catalysed by indole-3-glycerol phosphate synthase: trpC (H5J24_13870).
Step 5: Indoleglycerol phosphate => L-Tryptophan. L-Serine + Indoleglycerol phosphate <=> L-Tryptophan + D-Glyceraldehyde 3-phosphate + H2O (R02722, EC 4.2.1.20). Catalysed by tryptophan synthase alpha chain: H5J24_13895; tryptophan synthase beta chain: trpB (H5J24_13890).

[Glycolysis, core module involving three-carbon compounds (module M00002, complete in this genome)]
Step 1: Glycerone phosphate <=> D-Glyceraldehyde 3-phosphate. D-Glyceraldehyde 3-phosphate <=> Glycerone phosphate (R01015, EC 5.3.1.1). Catalysed by triosephosphate isomerase (TIM): H5J24_14745.
Step 2: D-Glyceraldehyde 3-phosphate <=> 3-Phospho-D-glyceroyl phosphate. D-Glyceraldehyde 3-phosphate + Orthophosphate + NAD+ <=> 3-Phospho-D-glyceroyl phosphate + NADH + H+ (R01061, EC 1.2.1.12). Catalysed by glyceraldehyde 3-phosphate dehydrogenase (phosphorylating): gap (H5J24_01880).
Step 3: 3-Phospho-D-glyceroyl phosphate <=> 3-Phospho-D-glycerate. ATP + 3-Phospho-D-glycerate <=> ADP + 3-Phospho-D-glyceroyl phosphate (R01512, EC 2.7.2.3). Catalysed by phosphoglycerate kinase: H5J24_22775.
Step 4: 3-Phospho-D-glycerate <=> 2-Phospho-D-glycerate. 2-Phospho-D-glycerate <=> 3-Phospho-D-glycerate (R01518, EC 5.4.2.11, 5.4.2.12). Catalysed by 2,3-bisphosphoglycerate-dependent phosphoglycerate mutase: H5J24_09860; 2,3-bisphosphoglycerate-independent phosphoglycerate mutase: H5J24_11215.
Step 5: 2-Phospho-D-glycerate <=> Phosphoenolpyruvate. 2-Phospho-D-glycerate <=> Phosphoenolpyruvate + H2O (R00658, EC 4.2.1.11). Catalysed by enolase 1/2/3: eno (H5J24_20025).
Step 6: Phosphoenolpyruvate => Pyruvate. ATP + Pyruvate <=> ADP + Phosphoenolpyruvate (R00200, EC 2.7.1.40). Catalysed by pyruvate kinase: pyk (H5J24_00865).

[Pentose phosphate pathway, non-oxidative phase, fructose-6P => ribose-5P (module M00007, complete in this genome)]
Step 1: D-Fructose 6-phosphate + D-Glyceraldehyde 3-phosphate <=> D-Erythrose 4-phosphate + D-Xylulose 5-phosphate (R01067, EC 2.2.1.1). Catalysed by transketolase: H5J24_17635, H5J24_17640.
Step 2: D-Erythrose 4-phosphate + D-Fructose 6-phosphate <=> Sedoheptulose 7-phosphate + D-Glyceraldehyde 3-phosphate. Sedoheptulose 7-phosphate + D-Glyceraldehyde 3-phosphate <=> D-Erythrose 4-phosphate + D-Fructose 6-phosphate (R08575, EC 2.2.1.2). Catalysed by transaldolase: fsa (H5J24_07905).
Step 3: Sedoheptulose 7-phosphate + D-Glyceraldehyde 3-phosphate <=> D-Ribose 5-phosphate + D-Xylulose 5-phosphate (R01641, EC 2.2.1.1). Catalysed by transketolase: H5J24_17635, H5J24_17640.
Step 4: D-Xylulose 5-phosphate <=> D-Ribulose 5-phosphate. D-Ribulose 5-phosphate <=> D-Xylulose 5-phosphate (R01529, EC 5.1.3.1). Catalysed by ribulose-phosphate 3-epimerase: H5J24_11540.
Step 5: D-Ribulose 5-phosphate <=> D-Ribose 5-phosphate. D-Ribose 5-phosphate <=> D-Ribulose 5-phosphate (R01056, EC 5.3.1.6). Catalysed by ribose 5-phosphate isomerase B: rpiB (H5J24_22780).

[Citrate cycle, first carbon oxidation, oxaloacetate => 2-oxoglutarate (module M00010, complete in this genome)]
Step 1: Oxaloacetate + Acetyl-CoA => Citrate. Citrate + CoA <=> Acetyl-CoA + H2O + Oxaloacetate (R00351, EC 2.3.3.1, 2.3.3.5). Catalysed by citrate synthase: H5J24_20020; 2-methylcitrate synthase: prpC (H5J24_05965).
Step 2: Citrate => Isocitrate. Citrate <=> cis-Aconitate + H2O (R01325, EC 4.2.1.3). Catalysed by aconitate hydratase 2 / 2-methylisocitrate dehydratase: H5J24_24240; aconitate hydratase A / 2-methylisocitrate dehydratase: H5J24_24235. Then: Isocitrate <=> cis-Aconitate + H2O (R01900, EC 4.2.1.3). Catalysed by aconitate hydratase 2 / 2-methylisocitrate dehydratase: H5J24_24240; aconitate hydratase A / 2-methylisocitrate dehydratase: H5J24_24235. Alternatively: Citrate <=> Isocitrate (R01324, EC 4.2.1.3). Catalysed by aconitate hydratase 2 / 2-methylisocitrate dehydratase: H5J24_24240; aconitate hydratase A / 2-methylisocitrate dehydratase: H5J24_24235.
Step 3: Isocitrate => 2-Oxoglutarate. Isocitrate + NADP+ <=> Oxalosuccinate + NADPH + H+ (R01899, EC 1.1.1.42). Catalysed by isocitrate dehydrogenase: H5J24_07080. Then: Oxalosuccinate <=> 2-Oxoglutarate + CO2 (R00268, EC 1.1.1.42). Catalysed by isocitrate dehydrogenase: H5J24_07080. Alternatively: Isocitrate + NADP+ <=> 2-Oxoglutarate + CO2 + NADPH + H+ (R00267, EC 1.1.1.42). Catalysed by isocitrate dehydrogenase: H5J24_07080.

[Cysteine biosynthesis, serine => cysteine (module M00021, complete in this genome)]
Step 1: L-Serine => O-Acetyl-L-serine. L-Serine + Acetyl-CoA <=> O-Acetyl-L-serine + CoA (R00586, EC 2.3.1.30). Catalysed by serine O-acetyltransferase: H5J24_09645, H5J24_20975.
Step 2: O-Acetyl-L-serine + Hydrogen sulfide => L-Cysteine. O-Acetyl-L-serine + Hydrogen sulfide <=> L-Cysteine + Acetate (R00897, EC 2.5.1.47). Catalysed by cysteine synthase: cysK (H5J24_09640), H5J24_24090.

[Cysteine biosynthesis, homocysteine + serine => cysteine (module M00338, complete in this genome)]
Step 1: L-Serine + L-Homocysteine => L-Cystathionine. L-Serine + L-Homocysteine <=> L-Cystathionine + H2O (R01290, EC 4.2.1.22). Catalysed by cystathionine beta-synthase: H5J24_04270, H5J24_08950.
Step 2: L-Cystathionine => L-Cysteine. L-Cystathionine + H2O <=> L-Cysteine + Ammonia + 2-Oxobutanoate (R01001, EC 4.4.1.1). Catalysed by cystathionine gamma-lyase: H5J24_03980.

[Histidine biosynthesis, PRPP => histidine (module M00026, partly present)]
Step 1: 5-Phospho-alpha-D-ribose 1-diphosphate => 1-(5-Phospho-D-ribosyl)-ATP. 1-(5-Phospho-D-ribosyl)-ATP + Diphosphate <=> ATP + 5-Phospho-alpha-D-ribose 1-diphosphate (R01071, EC 2.4.2.17). Catalysed by ATP phosphoribosyltransferase: H5J24_10300.
Step 2: 1-(5-Phospho-D-ribosyl)-ATP => Phosphoribosyl-AMP. 1-(5-Phospho-D-ribosyl)-ATP + H2O <=> Phosphoribosyl-AMP + Diphosphate (R04035, EC 3.6.1.31). Catalysed by phosphoribosyl-AMP cyclohydrolase / phosphoribosyl-ATP pyrophosphohydrolase: H5J24_10265.
Step 3: Phosphoribosyl-AMP => 5-(5-Phospho-D-ribosylaminoformimino)-1-(5-phosphoribosyl)-imidazole-4-carboxamide. Phosphoribosyl-AMP + H2O <=> 5-(5-Phospho-D-ribosylaminoformimino)-1-(5-phosphoribosyl)-imidazole-4-carboxamide (R04037, EC 3.5.4.19). Catalysed by phosphoribosyl-AMP cyclohydrolase / phosphoribosyl-ATP pyrophosphohydrolase: H5J24_10265.
Step 4: 5-(5-Phospho-D-ribosylaminoformimino)-1-(5-phosphoribosyl)-imidazole-4-carboxamide <=> N-(5'-Phospho-D-1'-ribulosylformimino)-5-amino-1-(5''-phospho-D-ribosyl)-4-imidazolecarboxamide (R04640, EC 5.3.1.16). Catalysed by phosphoribosylformimino-5-aminoimidazole carboxamide ribotide isomerase: hisA (H5J24_10275).
Step 5: N-(5'-Phospho-D-1'-ribulosylformimino)-5-amino-1-(5''-phospho-D-ribosyl)-4-imidazolecarboxamide => D-erythro-1-(Imidazol-4-yl)glycerol 3-phosphate. N-(5'-Phospho-D-1'-ribulosylformimino)-5-amino-1-(5''-phospho-D-ribosyl)-4-imidazolecarboxamide + L-Glutamine <=> D-erythro-1-(Imidazol-4-yl)glycerol 3-phosphate + 1-(5'-Phosphoribosyl)-5-amino-4-imidazolecarboxamide + L-Glutamate (R04558, EC 4.3.2.10). Catalysed by imidazole glycerol-phosphate synthase subunit HisF: hisF (H5J24_10270); imidazole glycerol-phosphate synthase subunit HisH: hisH (H5J24_10280).
Step 6: D-erythro-1-(Imidazol-4-yl)glycerol 3-phosphate => 3-(Imidazol-4-yl)-2-oxopropyl phosphate. D-erythro-1-(Imidazol-4-yl)glycerol 3-phosphate <=> 3-(Imidazol-4-yl)-2-oxopropyl phosphate + H2O (R03457, EC 4.2.1.19). Catalysed by imidazoleglycerol-phosphate dehydratase / histidinol-phosphatase: hisB (H5J24_10285).
Step 7: 3-(Imidazol-4-yl)-2-oxopropyl phosphate => L-Histidinol phosphate. L-Histidinol phosphate + 2-Oxoglutarate <=> 3-(Imidazol-4-yl)-2-oxopropyl phosphate + L-Glutamate (R03243, EC 2.6.1.9). Catalysed by histidinol-phosphate aminotransferase: hisC (H5J24_10290).
Step 8: L-Histidinol phosphate => L-Histidinol. L-Histidinol phosphate + H2O <=> L-Histidinol + Orthophosphate (R03013, EC 3.1.3.15). Catalysed by imidazoleglycerol-phosphate dehydratase / histidinol-phosphatase: hisB.
Step 9: L-Histidinol => L-Histidinal. Reaction R03012. No gene is listed for this step.
Step 10: L-Histidinal => L-Histidine. Reaction R01163. No gene is listed for this step.

[Lysine biosynthesis, succinyl-DAP pathway, aspartate => lysine (module M00016, partly present)]
Step 1: L-Aspartate => 4-Phospho-L-aspartate. ATP + L-Aspartate <=> ADP + 4-Phospho-L-aspartate (R00480, EC 2.7.2.4). Catalysed by aspartate kinase: H5J24_04430; bifunctional aspartokinase / homoserine dehydrogenase 1: thrA (H5J24_02155), H5J24_19810.
Step 2: 4-Phospho-L-aspartate => L-Aspartate 4-semialdehyde. L-Aspartate 4-semialdehyde + Orthophosphate + NADP+ <=> 4-Phospho-L-aspartate + NADPH + H+ (R02291, EC 1.2.1.11). Catalysed by aspartate-semialdehyde dehydrogenase: H5J24_21120.
Step 3: L-Aspartate 4-semialdehyde => (2S,4S)-4-Hydroxy-2,3,4,5-tetrahydrodipicolinate. L-Aspartate 4-semialdehyde + Pyruvate <=> (2S,4S)-4-Hydroxy-2,3,4,5-tetrahydrodipicolinate + H2O (R10147, EC 4.3.3.7). Catalysed by 4-hydroxy-tetrahydrodipicolinate synthase: H5J24_09895, H5J24_18035.
Step 4: (2S,4S)-4-Hydroxy-2,3,4,5-tetrahydrodipicolinate => 2,3,4,5-Tetrahydrodipicolinate. 2,3,4,5-Tetrahydrodipicolinate + NAD+ + H2O <=> (2S,4S)-4-Hydroxy-2,3,4,5-tetrahydrodipicolinate + NADH + H+ (R04198, EC 1.17.1.8). Catalysed by 4-hydroxy-tetrahydrodipicolinate reductase: dapB (H5J24_16545). Alternatively: 2,3,4,5-Tetrahydrodipicolinate + NADP+ + H2O <=> (2S,4S)-4-Hydroxy-2,3,4,5-tetrahydrodipicolinate + NADPH + H+ (R04199, EC 1.17.1.8). Catalysed by 4-hydroxy-tetrahydrodipicolinate reductase: dapB.
Step 5: 2,3,4,5-Tetrahydrodipicolinate => N-Succinyl-2-L-amino-6-oxoheptanedioate. Succinyl-CoA + 2,3,4,5-Tetrahydrodipicolinate + H2O <=> CoA + N-Succinyl-2-L-amino-6-oxoheptanedioate (R04365, EC 2.3.1.117). Catalysed by 2,3,4,5-tetrahydropyridine-2,6-dicarboxylate N-succinyltransferase: H5J24_10325.
Step 6: N-Succinyl-2-L-amino-6-oxoheptanedioate => N-Succinyl-LL-2,6-diaminoheptanedioate. Reaction R04475. No gene is listed for this step.
Step 7: N-Succinyl-LL-2,6-diaminoheptanedioate => LL-2,6-Diaminoheptanedioate. Reaction R02734. No gene is listed for this step.
Step 8: LL-2,6-Diaminoheptanedioate <=> meso-2,6-Diaminoheptanedioate (R02735, EC 5.1.1.7). Catalysed by diaminopimelate epimerase: H5J24_13260.
Step 9: meso-2,6-Diaminoheptanedioate => L-Lysine. meso-2,6-Diaminoheptanedioate <=> L-Lysine + CO2 (R00451, EC 4.1.1.20). Catalysed by diaminopimelate decarboxylase: lysA (H5J24_23680).

[Methionine biosynthesis, aspartate => homoserine => methionine (module M00017, partly present)]
Step 1: L-Aspartate => 4-Phospho-L-aspartate. Reaction R00480 (H5J24_04430, thrA, H5J24_19810), as in step 1 of module M00016.
Step 2: 4-Phospho-L-aspartate => L-Aspartate 4-semialdehyde. Reaction R02291 (H5J24_21120), as in step 2 of module M00016.
Step 3: L-Aspartate 4-semialdehyde => L-Homoserine. L-Homoserine + NAD+ <=> L-Aspartate 4-semialdehyde + NADH + H+ (R01773, EC 1.1.1.3). Catalysed by bifunctional aspartokinase / homoserine dehydrogenase 1: thrA, H5J24_19810. Alternatively: L-Homoserine + NADP+ <=> L-Aspartate 4-semialdehyde + NADPH + H+ (R01775, EC 1.1.1.3). Catalysed by bifunctional aspartokinase / homoserine dehydrogenase 1: thrA, H5J24_19810.
Step 4: L-Homoserine => O-Succinyl-L-homoserine. Succinyl-CoA + L-Homoserine <=> CoA + O-Succinyl-L-homoserine (R01777, EC 2.3.1.46). Catalysed by homoserine O-acetyltransferase/O-succinyltransferase: H5J24_19815.
Step 5: O-Succinyl-L-homoserine => L-Cystathionine. Reaction R03260. No gene is listed for this step.
Step 6: From the product of step 3: L-Homoserine => O-Phospho-L-homoserine. ATP + L-Homoserine <=> ADP + O-Phospho-L-homoserine (R01771, EC 2.7.1.39). Catalysed by homoserine kinase: H5J24_02150.
Step 7: O-Phospho-L-homoserine => L-Cystathionine. Reaction R13363. No gene is listed for this step.
Step 8: L-Cystathionine => L-Homocysteine. Reaction R01286. No gene is listed for this step.
Step 9: L-Homocysteine => L-Methionine. 5-Methyltetrahydrofolate + L-Homocysteine <=> Tetrahydrofolate + L-Methionine (R00946, EC 2.1.1.13). Catalysed by 5-methyltetrahydrofolate--homocysteine methyltransferase: metH (H5J24_19790), H5J24_19800. Alternatively: 5-Methyltetrahydropteroyltri-L-glutamate + L-Homocysteine <=> Tetrahydropteroyltri-L-glutamate + L-Methionine (R04405, EC 2.1.1.14). Catalysed by 5-methyltetrahydropteroyltriglutamate--homocysteine methyltransferase: metE (H5J24_09425).

[Arginine biosynthesis, glutamate => acetylcitrulline => arginine (module M00845, partly present)]
Step 1: L-Glutamate => N-Acetyl-L-glutamate. Reaction R00259. No gene is listed for this step.
Step 2: N-Acetyl-L-glutamate => N-Acetyl-L-glutamate 5-phosphate. Reaction R02649. No gene is listed for this step.
Step 3: N-Acetyl-L-glutamate 5-phosphate => N-Acetyl-L-glutamate 5-semialdehyde. N-Acetyl-L-glutamate 5-semialdehyde + Orthophosphate + NADP+ <=> N-Acetyl-L-glutamate 5-phosphate + NADPH + H+ (R03443, EC 1.2.1.38). Catalysed by N-acetyl-gamma-glutamyl-phosphate reductase: H5J24_13070.
Step 4: N-Acetyl-L-glutamate 5-semialdehyde => N-Acetylornithine. Reaction R02283. No gene is listed for this step.
Step 5: N-Acetylornithine + Carbamoyl phosphate => N-Acetyl-L-citrulline. Reaction R07245. No gene is listed for this step.
Step 6: N-Acetyl-L-citrulline => L-Citrulline. N-Acetyl-L-citrulline + H2O <=> Acetate + L-Citrulline (R09107, EC 3.5.1.16). Catalysed by acetylornithine deacetylase: H5J24_13050.
Step 7: L-Citrulline + L-Aspartate => N-(L-Arginino)succinate. ATP + L-Citrulline + L-Aspartate <=> AMP + Diphosphate + N-(L-Arginino)succinate (R01954, EC 6.3.4.5). Catalysed by argininosuccinate synthase: H5J24_13075.
Step 8: N-(L-Arginino)succinate => L-Arginine + Fumarate. N-(L-Arginino)succinate <=> Fumarate + L-Arginine (R01086, EC 4.3.2.1). Catalysed by argininosuccinate lyase: argH (H5J24_13045).

[Phenylalanine biosynthesis, chorismate => phenylpyruvate => phenylalanine (module M00024, partly present)]
Step 1: Chorismate <=> Prephenate (R01715, EC 5.4.99.5). Catalysed by chorismate mutase: H5J24_11575.
Step 2: Prephenate => Phenylpyruvate. Prephenate <=> Phenylpyruvate + H2O + CO2 (R01373, EC 4.2.1.51). Catalysed by prephenate dehydratase: pheA (H5J24_13590).
Step 3: Phenylpyruvate => L-Phenylalanine. L-Phenylalanine + 2-Oxoglutarate <=> Phenylpyruvate + L-Glutamate (R00694, EC 2.6.1.1, 2.6.1.9). Catalysed by aspartate aminotransferase: H5J24_02445, H5J24_08805, H5J24_11415; histidinol-phosphate aminotransferase: hisC.

[Tyrosine biosynthesis, chorismate => HPP => tyrosine (module M00025, partly present)]
Step 1: Chorismate => Prephenate. Reaction R01715 (H5J24_11575), as in step 1 of module M00024.
Step 2: Prephenate => 3-(4-Hydroxyphenyl)pyruvate. Prephenate + NAD+ <=> 3-(4-Hydroxyphenyl)pyruvate + CO2 + NADH + H+ (R01728, EC 1.3.1.12). Catalysed by prephenate dehydrogenase: H5J24_14885.
Step 3: 3-(4-Hydroxyphenyl)pyruvate => L-Tyrosine. L-Tyrosine + 2-Oxoglutarate <=> 3-(4-Hydroxyphenyl)pyruvate + L-Glutamate (R00734, EC 2.6.1.1, 2.6.1.9). Catalysed by aspartate aminotransferase: H5J24_02445, H5J24_08805, H5J24_11415; histidinol-phosphate aminotransferase: hisC.

[Isoleucine biosynthesis, pyruvate => 2-oxobutanoate (module M00535, partly present)]
Step 1: Pyruvate => (R)-2-Methylmalate. Reaction R07399. No gene is listed for this step.
Step 2: (R)-2-Methylmalate => 2-Methylmaleate. (R)-2-Methylmalate <=> 2-Methylmaleate + H2O (R03896, EC 4.2.1.35). Catalysed by 3-isopropylmalate/(R)-2-methylmalate dehydratase large subunit: leuC (H5J24_10110); 3-isopropylmalate/(R)-2-methylmalate dehydratase small subunit: leuD (H5J24_10105).
Step 3: 2-Methylmaleate => D-erythro-3-Methylmalate. 2-Methylmaleate + H2O <=> D-erythro-3-Methylmalate (R03898, EC 4.2.1.35). Catalysed by 3-isopropylmalate/(R)-2-methylmalate dehydratase large subunit: leuC; 3-isopropylmalate/(R)-2-methylmalate dehydratase small subunit: leuD.
Step 4: D-erythro-3-Methylmalate => 2-Oxobutanoate. 2-Oxobutanoate + CO2 + NADH + H+ <=> D-erythro-3-Methylmalate + NAD+ (R00994, EC 1.1.1.85). Catalysed by 3-isopropylmalate dehydrogenase: leuB (H5J24_10100).

[Formaldehyde assimilation, ribulose monophosphate pathway (module M00345, partly present)]
Step 1: D-Ribulose 5-phosphate + Formaldehyde <=> D-arabino-Hex-3-ulose 6-phosphate. Reaction R05338. No gene is listed for this step.
Step 2: D-arabino-Hex-3-ulose 6-phosphate <=> D-Fructose 6-phosphate. Reaction R05339. No gene is listed for this step.
Step 3: D-Fructose 6-phosphate <=> D-Fructose 1,6-bisphosphate. ATP + D-Fructose 6-phosphate <=> ADP + D-Fructose 1,6-bisphosphate (R00756, EC 2.7.1.11). Catalysed by 6-phosphofructokinase 1: pfkA (H5J24_01885).
Step 4: D-Fructose 1,6-bisphosphate <=> D-Glyceraldehyde 3-phosphate. D-Fructose 1,6-bisphosphate <=> Glycerone phosphate + D-Glyceraldehyde 3-phosphate (R01068, EC 4.1.2.13). Catalysed by fructose-bisphosphate aldolase, class II: fbaA (H5J24_22405).

[Further reactions]
* 2-Dehydro-3-deoxy-D-arabino-heptonate 7-phosphate => 3-Dehydroquinate. 2-Dehydro-3-deoxy-D-arabino-heptonate 7-phosphate <=> 3-Dehydroquinate + Orthophosphate (R03083, EC 4.2.3.4). Catalysed by 3-dehydroquinate synthase: aroB (H5J24_09985).
* 3-Dehydroquinate => 3-Dehydroshikimate. 3-Dehydroquinate <=> 3-Dehydroshikimate + H2O (R03084, EC 4.2.1.10). Catalysed by 3-dehydroquinate dehydratase II: H5J24_20705.
* Shikimate => Shikimate 3-phosphate. ATP + Shikimate <=> ADP + Shikimate 3-phosphate (R02412, EC 2.7.1.71). Catalysed by shikimate kinase: H5J24_17925.
* L-Methionine => S-Adenosyl-L-methionine. Orthophosphate + Diphosphate + S-Adenosyl-L-methionine <=> ATP + L-Methionine + H2O (R00177, EC 2.5.1.6). Catalysed by S-adenosylmethionine synthetase: H5J24_24315.
* S-Adenosyl-L-homocysteine => S-Ribosyl-L-homocysteine. S-Adenosyl-L-homocysteine + H2O <=> S-Ribosyl-L-homocysteine + Adenine (R00194, EC 3.2.2.9). Catalysed by adenosylhomocysteine nucleosidase: H5J24_09140.
* N-Acetylornithine => L-Ornithine. N-Acetylornithine + H2O <=> Acetate + L-Ornithine (R00669, EC 3.5.1.16). Catalysed by acetylornithine deacetylase: H5J24_13050.
* (S)-1-Pyrroline-5-carboxylate => L-Proline. L-Proline + NADP+ <=> (S)-1-Pyrroline-5-carboxylate + NADPH + H+ (R01251, EC 1.5.1.2). Catalysed by pyrroline-5-carboxylate reductase: H5J24_02410.
* 3-Phospho-D-glycerate <=> 3-Phosphonooxypyruvate. 3-Phospho-D-glycerate + NAD+ <=> 3-Phosphonooxypyruvate + NADH + H+ (R01513, EC 1.1.1.95). Catalysed by D-3-phosphoglycerate dehydrogenase / 2-oxoglutarate reductase: H5J24_03710, H5J24_11465, H5J24_24265.
* L-Arogenate => L-Phenylalanine. L-Arogenate <=> L-Phenylalanine + H2O + CO2 (R00691, EC 4.2.1.51). Catalysed by prephenate dehydratase: pheA.
* D-Ribose 5-phosphate => 5-Phospho-alpha-D-ribose 1-diphosphate. ATP + D-Ribose 5-phosphate <=> AMP + 5-Phospho-alpha-D-ribose 1-diphosphate (R01049, EC 2.7.6.1). Catalysed by ribose-phosphate pyrophosphokinase: H5J24_21700.
* 3-Methyl-2-oxobutanoic acid => alpha-Isopropylmalate. alpha-Isopropylmalate + CoA <=> Acetyl-CoA + 3-Methyl-2-oxobutanoic acid + H2O (R01213, EC 2.3.3.13). Catalysed by 2-isopropylmalate synthase: H5J24_10115.
* alpha-Isopropylmalate => (2R,3S)-3-Isopropylmalate. (2R,3S)-3-Isopropylmalate <=> alpha-Isopropylmalate (R10170, EC 4.2.1.33). Catalysed by 3-isopropylmalate/(R)-2-methylmalate dehydratase large subunit: leuC; 3-isopropylmalate/(R)-2-methylmalate dehydratase small subunit: leuD.
* (2R,3S)-3-Isopropylmalate => 4-Methyl-2-oxopentanoate. (2R,3S)-3-Isopropylmalate + NAD+ <=> 4-Methyl-2-oxopentanoate + CO2 + NADH + H+ (R10052, EC 1.1.1.85). Catalysed by 3-isopropylmalate dehydrogenase: leuB.
* L-Aspartate <=> Oxaloacetate. L-Aspartate + 2-Oxoglutarate <=> Oxaloacetate + L-Glutamate (R00355, EC 2.6.1.1). Catalysed by aspartate aminotransferase: H5J24_02445, H5J24_08805, H5J24_11415.
* L-Aspartate => L-Asparagine. ATP + L-Aspartate + L-Glutamine + H2O <=> AMP + Diphosphate + L-Asparagine + L-Glutamate (R00578, EC 6.3.5.4). Catalysed by asparagine synthase (glutamine-hydrolysing): asnB (H5J24_17565).
* L-Glutamate => L-Glutamine. ATP + L-Glutamate + Ammonia <=> ADP + Orthophosphate + L-Glutamine (R00253, EC 6.3.1.2). Catalysed by glutamine synthetase: H5J24_21620.
* L-Threonine <=> Glycine. L-Threonine <=> Glycine + Acetaldehyde (R00751, EC 4.1.2.48). Catalysed by threonine aldolase: H5J24_09070.
* L-Serine => Pyruvate. L-Serine <=> Pyruvate + Ammonia (R00220, EC 4.3.1.17). Catalysed by L-serine dehydratase: H5J24_14890.
* (S)-1-Pyrroline-5-carboxylate => L-Proline. L-Proline + NAD+ <=> (S)-1-Pyrroline-5-carboxylate + NADH + H+ (R01248, EC 1.5.1.2). Catalysed by pyrroline-5-carboxylate reductase: H5J24_02410.
* O-Phospho-L-serine => L-Cysteine. O-Phospho-L-serine + Hydrogen sulfide <=> L-Cysteine + Orthophosphate (R07274, EC 2.5.1.47). Catalysed by cysteine synthase: cysK, H5J24_24090.
* L-Leucine <=> 4-Methyl-2-oxopentanoate. L-Leucine + 2-Oxoglutarate <=> 4-Methyl-2-oxopentanoate + L-Glutamate (R01090, EC 2.6.1.42). Catalysed by branched-chain amino acid aminotransferase: H5J24_11515, ilvE.

[Modules complete in this genome]
* Valine/isoleucine biosynthesis, pyruvate => valine / 2-oxobutanoate => isoleucine (M00019)
* Cysteine biosynthesis, serine => cysteine (M00021)
* Tryptophan biosynthesis, chorismate => tryptophan (M00023)
* Cysteine biosynthesis, homocysteine + serine => cysteine (M00338)
* Citrate cycle, first carbon oxidation, oxaloacetate => 2-oxoglutarate (M00010)
* Glycolysis, core module involving three-carbon compounds (M00002)
* PRPP biosynthesis, ribose-5P => PRPP (M00005)
* Pentose phosphate pathway, non-oxidative phase, fructose-6P => ribose-5P (M00007)
* Leucine biosynthesis, 2-oxoisovalerate => 2-oxoisocaproate (M00432)
